A KEGG organism pathway
Organism: Mycobacterium tuberculosis CCDC5180 (Prokaryotes > Bacteria > Actinomycetota > Mycobacterium)
Derived from the reference map by orthology, which does not show that the pathway is active here.

[Reaction sequence 1]
(1) L-Glutamate => 4-Aminobutanoate. L-Glutamate <=> 4-Aminobutanoate + CO2 (R00261, EC 4.1.1.15). Catalysed by glutamate decarboxylase: CCDC5180_3132.
(2) 4-Aminobutanoate <=> Succinate semialdehyde. 4-Aminobutanoate + 2-Oxoglutarate <=> Succinate semialdehyde + L-Glutamate (R01648, EC 2.6.1.19). Catalysed by 4-aminobutyrate aminotransferase / (S)-3-amino-2-methylpropionate transaminase / 5-aminovalerate transaminase: CCDC5180_2358.
(3) Succinate semialdehyde => Succinate. Succinate semialdehyde + NAD+ + H2O <=> Succinate + NADH + H+ (R00713, EC 1.2.1.16). Catalysed by succinate-semialdehyde dehydrogenase / glutarate-semialdehyde dehydrogenase: CCDC5180_0217, CCDC5180_1590. Alternatively: Succinate semialdehyde + NADP+ + H2O <=> Succinate + NADPH + H+ (R00714, EC 1.2.1.16, 1.2.1.79). Catalysed by succinate-semialdehyde dehydrogenase / glutarate-semialdehyde dehydrogenase: CCDC5180_0217, CCDC5180_1590.

[Further reactions]
- Acetyl-CoA <=> Acetoacetyl-CoA. 2 Acetyl-CoA <=> CoA + Acetoacetyl-CoA (R00238, EC 2.3.1.9). Catalysed by acetyl-CoA C-acetyltransferase: CCDC5180_0225, CCDC5180_1702, CCDC5180_0836, CCDC5180_1217, CCDC5180_0984, CCDC5180_0787, CCDC5180_3216, CCDC5180_3239, CCDC5180_3249.
- Acetoacetate <=> Acetoacetyl-CoA. Succinyl-CoA + Acetoacetate <=> Succinate + Acetoacetyl-CoA (R00410, EC 2.8.3.5). Catalysed by 3-oxoacid CoA-transferase subunit A: CCDC5180_2280; 3-oxoacid CoA-transferase subunit B: CCDC5180_2279.
- Succinate <=> Fumarate. Quinone + Succinate <=> Hydroquinone + Fumarate (R02164, EC 1.3.5.1). Catalysed by succinate dehydrogenase flavoprotein subunit: CCDC5180_0230, CCDC5180_3028; succinate dehydrogenase iron-sulfur subunit: CCDC5180_0229, CCDC5180_3029; succinate dehydrogenase cytochrome b subunit: CCDC5180_3026; succinate dehydrogenase membrane anchor subunit: CCDC5180_3027; succinate dehydrogenase flavoprotein subunit: CCDC5180_1436; succinate dehydrogenase iron-sulfur subunit: CCDC5180_1437; succinate dehydrogenase subunit C: CCDC5180_1438; succinate dehydrogenase subunit D: CCDC5180_1439.
- Pyruvate => (S)-2-Acetolactate. (S)-2-Acetolactate + CO2 <=> 2 Pyruvate (R00226, EC 2.2.1.6). Catalysed by acetolactate synthase I/II/III large subunit: CCDC5180_3166, CCDC5180_3202, CCDC5180_2723; acetolactate synthase I/III small subunit: CCDC5180_2722.
- Pyruvate => Acetyl-CoA. 2 Reduced ferredoxin + Acetyl-CoA + CO2 + 2 H+ <=> 2 Oxidized ferredoxin + Pyruvate + CoA (R01196, EC 1.2.7.11). Catalysed by 2-oxoglutarate/2-oxoacid ferredoxin oxidoreductase subunit alpha: CCDC5180_2236; 2-oxoglutarate/2-oxoacid ferredoxin oxidoreductase subunit beta: CCDC5180_2235.
- Butanal => Butanoyl-CoA. Butanal + CoA + NAD+ <=> Butanoyl-CoA + NADH + H+ (R01172, EC 1.2.1.10). Catalysed by acetaldehyde dehydrogenase: CCDC5180_3228.
- Crotonoyl-CoA <=> (S)-3-Hydroxybutanoyl-CoA. (S)-3-Hydroxybutanoyl-CoA <=> Crotonoyl-CoA + H2O (R03026, EC 4.2.1.17). Catalysed by enoyl-CoA hydratase: CCDC5180_0980, CCDC5180_2263, CCDC5180_1360, CCDC5180_2761; 3-hydroxyacyl-CoA dehydrogenase / enoyl-CoA hydratase / 3-hydroxybutyryl-CoA epimerase: CCDC5180_0788.
- (S)-3-Hydroxybutanoyl-CoA <=> Acetoacetyl-CoA. (S)-3-Hydroxybutanoyl-CoA + NAD+ <=> Acetoacetyl-CoA + NADH + H+ (R01975, EC 1.1.1.35). Catalysed by 3-hydroxyacyl-CoA dehydrogenase / enoyl-CoA hydratase / 3-hydroxybutyryl-CoA epimerase: CCDC5180_0788.
- (S)-3-Hydroxybutanoyl-CoA <=> Acetoacetyl-CoA. (S)-3-Hydroxybutanoyl-CoA + NADP+ <=> Acetoacetyl-CoA + NADPH + H+ (R01976, EC 1.1.1.157). Catalysed by 3-hydroxybutyryl-CoA dehydrogenase: CCDC5180_0432, CCDC5180_1575.
- (S)-3-Hydroxybutanoyl-CoA <=> (R)-3-Hydroxybutanoyl-CoA (R03276, EC 5.1.2.3). Catalysed by 3-hydroxyacyl-CoA dehydrogenase / enoyl-CoA hydratase / 3-hydroxybutyryl-CoA epimerase: CCDC5180_0788.

This pathway is Butanoate metabolism - Mycobacterium tuberculosis CCDC5180.
KEGG pathway mtl00650
Class: Metabolism > Carbohydrate metabolism

[Modules complete in this genome]
- GABA (gamma-Aminobutyrate) shunt (M00027)
